One subsystem of OptFlux repository model iJN746, a genome-scale metabolic model of Pseudomonas putida KT2440: 133 reactions and 95 genes.

- 2-Dehydro-D-gluconate [extracellular] ⇌ 2-Dehydro-D-gluconate [periplasm]. ketogluconate transport via diffusion (extracellular to periplasm), no gene assigned.
- 2-Dehydro-D-gluconate [periplasm] + H+ [periplasm] → 2-Dehydro-D-gluconate [cytoplasm] + H+ [cytoplasm]. 2-ketogluconate transporter, encoded by PP_3377.
- 3,4-Dihydroxy-trans-cinnamate [extracellular] ⇌ 3,4-Dihydroxy-trans-cinnamate [periplasm]. DHCINM transport via diffusion (extracellular to periplasm), no gene assigned.
- 3,4-Dihydroxy-trans-cinnamate [periplasm] ⇌ 3,4-Dihydroxy-trans-cinnamate [cytoplasm]. DHCINM transport via diffusion ( periplasm), no gene assigned.
- 3-Oxoadipate [extracellular] ⇌ 3-Oxoadipate [periplasm]. 3-oxoadipate transport (e), no gene assigned.
- 4-Hydroxybenzoate [extracellular] ⇌ 4-Hydroxybenzoate [periplasm]. 4-Hydroxybenzoate  transport (ex), no gene assigned.
- 4-Aminobutanoate [extracellular] ⇌ 4-Aminobutanoate [periplasm]. 4-aminobutyrate transport via diffusion (extracellular to periplasm), no gene assigned.
- 4-Aminobutanoate [periplasm] + H+ [periplasm] → 4-Aminobutanoate [cytoplasm] + H+ [cytoplasm]. 4-aminobutyrate transport in via proton symport (periplasm), encoded by PP_4106.
- cis-Aconitate [extracellular] ⇌ cis-Aconitate [periplasm]. cis-aconitate transport, external, encoded by PP_1419.
- 2-Oxoglutarate [extracellular] ⇌ 2-Oxoglutarate [periplasm]. alpha-ketoglutarate transport via diffusion (extracellular to periplasm), no gene assigned.
- 2-Oxoglutarate [periplasm] + H+ [periplasm] ⇌ 2-Oxoglutarate [cytoplasm] + H+ [cytoplasm]. 2-oxoglutarate reversible transport via symport (periplasm), encoded by PP_1400.
- L-Alanine [extracellular] ⇌ L-Alanine [periplasm]. L-alanine transport via diffusion (extracellular to periplasm), no gene assigned.
- L-Arginine [extracellular] ⇌ L-Arginine [periplasm]. L-arginine transport via diffusion (extracellular to periplasm), encoded by PP_1206.
- Ornithine [cytoplasm] + L-Arginine [periplasm] ⇌ L-Arginine [cytoplasm] + Ornithine [periplasm]. arginine/ornithine antiporter (periplasm), encoded by PP_1002.
- ATP [cytoplasm] + H2O [cytoplasm] + L-Arginine [periplasm] → ADP [cytoplasm] + L-Arginine [cytoplasm] + H+ [cytoplasm] + Phosphate [cytoplasm]. L-arginine transport via ABC system (periplasm) (EC 3.6.3.21), encoded by (PP_1297 and PP_1299 and PP_1300 and PP_1298) or (PP_4483 and PP_4484 and PP_4485 and PP_4486).
- L-Aspartate [extracellular] ⇌ L-Aspartate [periplasm]. L-aspartate transport via diffusion (extracellular to periplasm), no gene assigned.
- ATP [cytoplasm] + H2O [cytoplasm] + L-Aspartate [periplasm] → ADP [cytoplasm] + L-Aspartate [cytoplasm] + H+ [cytoplasm] + Phosphate [cytoplasm]. L-aspartate transport via ABC system (periplasm) (EC 3.6.3.21), encoded by (PP_1068 and PP_1069 and PP_1070 and PP_1071) or (PP_1297 and PP_1299 and PP_1300 and PP_1298).
- L-Aspartate [periplasm] + 2 H+ [periplasm] → L-Aspartate [cytoplasm] + 2 H+ [cytoplasm]. Aspartate transport via proton symport (2 H) (periplasm), encoded by PP_1188.
- Catechol [extracellular] ⇌ Catechol [periplasm]. catechol transport via diffusion (extracellular to periplasm), no gene assigned.
- Catechol [periplasm] ⇌ Catechol [cytoplasm]. catechol transport via diffusion ( periplasm), no gene assigned.
- Choline [extracellular] ⇌ Choline [periplasm]. choline transport via diffusion (extracellular to periplasm), no gene assigned.
- Choline sulfate [extracellular] ⇌ Choline sulfate [periplasm]. Choline sulfate transport difusion, encoded by PP_1654.
- Citrate [extracellular] ⇌ Citrate [periplasm]. citrate transport via diffusion (extracellular to periplasm), encoded by PP_1419.
- Citrate [periplasm] + H+ [periplasm] ⇌ Citrate [cytoplasm] + H+ [cytoplasm]. citrate transport in via proton symport, encoded by PP_0147 or PP_2057 or PP_2703.
- CO2 [extracellular] ⇌ CO2 [periplasm]. CO2 transport via diffusion (extracellular to periplasm), no gene assigned.
- CO2 [periplasm] ⇌ CO2 [cytoplasm]. CO2 transporter via diffusion (periplasm), no gene assigned.
- Co2+ [extracellular] ⇌ Co2+ [periplasm]. cobalt (Co+2) transport via diffusion (extracellular to periplasm), no gene assigned.
- Co2+ [periplasm] → Co2+ [cytoplasm]. cobalt transport in via permease (no H+), encoded by PP_2955.
- Coniferol [extracellular] ⇌ Coniferol [periplasm]. conyferyl alcohol transport via diffusion (extracellular to periplasm), no gene assigned.
- Coniferol [periplasm] ⇌ Coniferol [cytoplasm]. conyferyl alcohol transport via diffusion ( periplasm), no gene assigned.
- ATP [cytoplasm] + H2O [cytoplasm] + L-Carnitine [periplasm] → ADP [cytoplasm] + L-Carnitine [cytoplasm] + H+ [cytoplasm] + Phosphate [cytoplasm]. L-carnitine transport via ABC system (periplasm), encoded by PP_0868 and (PP_0869 or PP_0871) and PP_0870.
- L-Cysteine [extracellular] ⇌ L-Cysteine [periplasm]. L-cysteine transport via diffusion (extracellular to periplasm), no gene assigned.
- ATP [cytoplasm] + H2O [cytoplasm] + L-Cysteine [periplasm] → ADP [cytoplasm] + L-Cysteine [cytoplasm] + H+ [cytoplasm] + Phosphate [cytoplasm]. L-cysteine uptake via ABC system (periplasm) (EC 3.6.3.21), encoded by PP_0225 and PP_0227 and PP_0226.
- D-Lactate [extracellular] ⇌ D-Lactate [periplasm]. D-lactate transport via diffusion (extracellular to periplasm), no gene assigned.
- H+ [periplasm] + D-Lactate [periplasm] ⇌ H+ [cytoplasm] + D-Lactate [cytoplasm]. D-lactate transport via proton symport (periplasm), encoded by PP_4735.
- Decanoate (n-C10:0) [extracellular] ⇌ Decanoate (n-C10:0) [periplasm]. Decanoate transport via diffusion (extracellular to periplasm), no gene assigned.
- Dodecanoate (n-C12:0) [extracellular] ⇌ Dodecanoate (n-C12:0) [periplasm]. Fatty acid (dodecanoate) transport via diffusion (extracellular to periplasm), no gene assigned.
- ethanesulfonate [extracellular] ⇌ ethanesulfonate [periplasm]. ethanesulfonate transport via diffusion (extracellular to periplasm), encoded by PP_0234.
- ATP [cytoplasm] + H2O [cytoplasm] + ethanesulfonate [periplasm] → ADP [cytoplasm] + ethanesulfonate [cytoplasm] + H+ [cytoplasm] + Phosphate [cytoplasm]. ethanesulfonate transport via ABC system (periplasm), encoded by (PP_0237 and PP_0240 and PP_0239) or (PP_0233 and PP_0232 and PP_0231).
- ATP [cytoplasm] + H2O [cytoplasm] + Fe2+ [extracellular] → ADP [cytoplasm] + Fe2+ [cytoplasm] + H+ [cytoplasm] + Phosphate [cytoplasm]. iron (II) transport via ABC system, encoded by PP_4881 and PP_4882 and PP_1078.
- Fe2+ [extracellular] ⇌ Fe2+ [cytoplasm]. iron (II) transport, no gene assigned.
- Ferulate [extracellular] ⇌ Ferulate [periplasm]. ferulate transport via diffusion (extracellular to periplasm), no gene assigned.
- Ferulate [periplasm] ⇌ Ferulate [cytoplasm]. ferulate transport via diffusion ( periplasm ), no gene assigned.
- Fumarate [extracellular] ⇌ Fumarate [periplasm]. Fumarate transport via diffusion (extracellular to periplasm), no gene assigned.
- Fumarate [periplasm] + 2 H+ [periplasm] → Fumarate [cytoplasm] + 2 H+ [cytoplasm]. Fumarate transport via proton symport (2 H) (periplasm), encoded by PP_1188.
- D-Gluconate [extracellular] ⇌ D-Gluconate [periplasm]. D-gluconate transport via diffusion (extracellular to periplasm), no gene assigned.
- D-Gluconate [periplasm] + H+ [periplasm] ⇌ D-Gluconate [cytoplasm] + H+ [cytoplasm]. D-gluconate transport via proton symport, reversible (periplasm), encoded by PP_3417.
- ATP [cytoplasm] + H2O [cytoplasm] + D-Glucose [periplasm] → ADP [cytoplasm] + D-Glucose [cytoplasm] + H+ [cytoplasm] + Phosphate [cytoplasm]. D-glucose transport via ABC system (periplasm) (EC 3.6.3.17), encoded by PP_1015 and PP_1016 and PP_1017 and PP_1018.
- L-Glutamate [extracellular] ⇌ L-Glutamate [periplasm]. L-glutamate transport via diffusion (extracellular to periplasm), encoded by PP_0883.
- ATP [cytoplasm] + H2O [cytoplasm] + L-Glutamate [periplasm] → ADP [cytoplasm] + L-Glutamate [cytoplasm] + H+ [cytoplasm] + Phosphate [cytoplasm]. L-glutamate transport via ABC system (periplasm) (EC 3.6.3.21), encoded by (PP_1068 and PP_1069 and PP_1070 and PP_1071) or (PP_1297 and PP_1299 and PP_1300 and PP_1298).
- L-Glutamate [periplasm] + Sodium [periplasm] → L-Glutamate [cytoplasm] + Sodium [cytoplasm]. Na+/glutamate symport (periplasm), encoded by PP_0996.
- D-Glyceraldehyde [extracellular] ⇌ D-Glyceraldehyde [periplasm]. Glyceraldehyde transport via diffusion (extracellular to periplasm), no gene assigned.
- Glycine betaine [extracellular] ⇌ Glycine betaine [periplasm]. Glycine betaine transport via diffusion (extracellular to periplasm), no gene assigned.
- Glycolate [extracellular] ⇌ Glycolate [periplasm]. glycolate transport via diffusion (extracellular to periplasm), no gene assigned.
- Glycolate [periplasm] + H+ [periplasm] ⇌ Glycolate [cytoplasm] + H+ [cytoplasm]. glycolate transport via proton symport, reversible (periplasm), encoded by PP_4735.
- Glycerol [extracellular] ⇌ Glycerol [periplasm]. glycerol transport via diffusion (extracellular to periplasm), encoded by PP_1019 or PP_1445.
- Glycine [extracellular] ⇌ Glycine [periplasm]. Glycine transport via diffusion (extracellular to periplasm), encoded by PP_0883.
- ATP [cytoplasm] + H2O [cytoplasm] + Glycine [periplasm] ⇌ ADP [cytoplasm] + Glycine [cytoplasm] + H+ [cytoplasm] + Phosphate [cytoplasm]. glycine transport via ABC system, encoded by PP_1297 and PP_1299 and PP_1300 and PP_1298.
- H2O [extracellular] ⇌ H2O [periplasm]. H2O transport via diffusion (extracellular to periplasm), no gene assigned.
- H2O [periplasm] ⇌ H2O [cytoplasm]. H2O transport via diffusion (periplasm), no gene assigned.
- H2 [extracellular] ⇌ H2 [periplasm]. hydrogen transport via diffusion (extracellular to periplasm), no gene assigned.
- H2 [periplasm] ⇌ H2 [cytoplasm]. hydrogen transport diffusion (periplasm), no gene assigned.
- Bicarbonate [extracellular] + Sodium [extracellular] ⇌ Bicarbonate [cytoplasm] + Sodium [cytoplasm]. bicarbonate transport (Na/HCO3 cotransport), no gene assigned.
- Hexadecanoate (n-C16:0) [extracellular] ⇌ Hexadecanoate (n-C16:0) [periplasm]. Hexadecanoate transport via diffusion (extracellular to periplasm), no gene assigned.
- L-Histidine [extracellular] ⇌ L-Histidine [periplasm]. L-histidine transport via diffusion (extracellular to periplasm), encoded by PP_0799.
- ATP [cytoplasm] + H2O [cytoplasm] + L-Histidine [periplasm] → ADP [cytoplasm] + H+ [cytoplasm] + L-Histidine [cytoplasm] + Phosphate [cytoplasm]. L-histidine transport via ABC system (periplasm) (EC 3.6.3.21), encoded by PP_1297 and PP_1299 and PP_1300 and PP_1298.
- Hexanoate (n-C6:0) [extracellular] ⇌ Hexanoate (n-C6:0) [periplasm]. Hexanoate transport via diffusion (extracellular to periplasm), no gene assigned.
- H+ [extracellular] ⇌ H+ [periplasm]. proton transport via diffusion (extracellular to periplasm), no gene assigned.
- Isocitrate [extracellular] ⇌ Isocitrate [periplasm]. isocitrate transport, external, encoded by PP_1419.
- H+ [periplasm] + Isocitrate [periplasm] ⇌ H+ [cytoplasm] + Isocitrate [cytoplasm]. isocitrate transport in via proton symport, encoded by PP_0147 or PP_2057 or PP_2703.
- L-Isoleucine [extracellular] ⇌ L-Isoleucine [periplasm]. L-isoleucine transport via diffusion (extracellular to periplasm), no gene assigned.
- ATP [cytoplasm] + H2O [cytoplasm] + L-Isoleucine [periplasm] → ADP [cytoplasm] + H+ [cytoplasm] + L-Isoleucine [cytoplasm] + Phosphate [cytoplasm]. L-isoleucine transport via ABC system (periplasm), encoded by (PP_1137 and PP_1138 and PP_1139 and PP_1140 and PP_1141) or (PP_1297 and PP_1299 and PP_1300 and PP_1298) or (PP_4863 and PP_4864 and PP_4866 and PP_4867 and PP_4865).
- Isethionic acid [extracellular] ⇌ Isethionic acid [periplasm]. isethionate transport via diffusion (extracellular to periplasm), encoded by PP_0234.
- ATP [cytoplasm] + H2O [cytoplasm] + Isethionic acid [periplasm] → ADP [cytoplasm] + H+ [cytoplasm] + Isethionic acid [cytoplasm] + Phosphate [cytoplasm]. isethionate transport via ABC system (periplasm), encoded by (PP_0237 and PP_0240 and PP_0239) or (PP_0233 and PP_0232 and PP_0231).
- L-Lactate [extracellular] ⇌ L-Lactate [periplasm]. L-lactate transport via diffusion (extracellular to periplasm), no gene assigned.
- H+ [periplasm] + L-Lactate [periplasm] ⇌ H+ [cytoplasm] + L-Lactate [cytoplasm]. L-lactate reversible transport via proton symport (periplasm), encoded by PP_4735.
- L-Leucine [extracellular] ⇌ L-Leucine [periplasm]. L-leucine transport via diffusion (extracellular to periplasm), no gene assigned.
- ATP [cytoplasm] + H2O [cytoplasm] + L-Leucine [periplasm] → ADP [cytoplasm] + H+ [cytoplasm] + L-Leucine [cytoplasm] + Phosphate [cytoplasm]. L-leucine transport via ABC system (periplasm), encoded by (PP_1137 and PP_1138 and PP_1139 and PP_1140 and PP_1141) or (PP_1297 and PP_1299 and PP_1300 and PP_1298) or (PP_4863 and PP_4864 and PP_4866 and PP_4867 and PP_4865).
- m-Xylene [extracellular] ⇌ m-Xylene [periplasm]. m-xylene  outer membrane porin transport, no gene assigned.
- m-Xylene [periplasm] ⇌ m-Xylene [cytoplasm]. passive diffusion, no gene assigned.
- L-Malate [extracellular] ⇌ L-Malate [periplasm]. Malate transport via diffusion (extracellular to periplasm), no gene assigned.
- 2 H+ [periplasm] + L-Malate [periplasm] → 2 H+ [cytoplasm] + L-Malate [cytoplasm]. Malate transport via proton symport (2 H) (periplasm), encoded by PP_1188.
- L-Methionine [extracellular] ⇌ L-Methionine [periplasm]. L-methionine transport via diffusion (extracellular to periplasm), no gene assigned.
- ATP [cytoplasm] + H2O [cytoplasm] + L-Methionine [periplasm] → ADP [cytoplasm] + H+ [cytoplasm] + L-Methionine [cytoplasm] + Phosphate [cytoplasm]. L-methionine transport via ABC system (periplasm), encoded by PP_1297 and PP_1299 and PP_1300 and PP_1298.
- methanesulfonate [extracellular] ⇌ methanesulfonate [periplasm]. methanesulfonate transport via diffusion (extracellular to periplasm), encoded by PP_0234.
- ATP [cytoplasm] + H2O [cytoplasm] + methanesulfonate [periplasm] → ADP [cytoplasm] + H+ [cytoplasm] + methanesulfonate [cytoplasm] + Phosphate [cytoplasm]. methanesulfonate transport via ABC system (periplasm), encoded by (PP_0237 and PP_0240 and PP_0239) or (PP_0233 and PP_0232 and PP_0231).
- 2 Sodium [cytoplasm] + 3 H+ [periplasm] → 3 H+ [cytoplasm] + 2 Sodium [periplasm]. sodium proton antiporter (H:NA is 1.5) (periplasm), encoded by PP_4031.
- Sodium [extracellular] ⇌ Sodium [periplasm]. sodium transport via diffusion (extracellular to periplasm), no gene assigned.
- Ammonium [extracellular] ⇌ Ammonium [periplasm]. ammonia transport via diffusion (extracellular to periplasm), no gene assigned.
- Ammonium [periplasm] ⇌ Ammonium [cytoplasm]. ammonia reversible transport (periplasm), encoded by PP_5233.
- nickel [extracellular] ⇌ nickel [periplasm]. nickel transport via diffusion (extracellular to periplasm), no gene assigned.
- ATP [cytoplasm] + H2O [cytoplasm] + nickel [periplasm] → ADP [cytoplasm] + H+ [cytoplasm] + nickel [cytoplasm] + Phosphate [cytoplasm]. nickel transport via ABC system (uptake, periplasm) (EC 3.6.3.24), encoded by PP_3342 and PP_3343 and PP_3344 and PP_3345 and PP_3346.
- Nitrite [extracellular] ⇌ Nitrite [periplasm]. nitrite transport via diffusion (extracellular to periplasm), no gene assigned.
- H+ [periplasm] + Nitrite [periplasm] ⇌ H+ [cytoplasm] + Nitrite [cytoplasm]. nitrite transport in via proton symport, reversible (periplasm), encoded by PP_1156.
- O2 [extracellular] ⇌ O2 [periplasm]. oxygen transport via diffusion (extracellular to periplasm), no gene assigned.
- O2 [periplasm] ⇌ O2 [cytoplasm]. o2 transport via diffusion (periplasm), no gene assigned.
- octanoate (n-C8:0) [extracellular] ⇌ octanoate (n-C8:0) [periplasm]. Octanoate transport via diffusion (extracellular to periplasm), no gene assigned.
- p-methyltoluene [extracellular] ⇌ p-methyltoluene [periplasm]. p-xylene  outer membrane porin transport, no gene assigned.
- p-methyltoluene [periplasm] ⇌ p-methyltoluene [cytoplasm]. passive diffusion, no gene assigned.
- pentanesulfonate [extracellular] ⇌ pentanesulfonate [periplasm]. pentasulfonate transport via diffusion (extracellular to periplasm), encoded by PP_0234.
- ATP [cytoplasm] + H2O [cytoplasm] + pentanesulfonate [periplasm] → ADP [cytoplasm] + H+ [cytoplasm] + pentanesulfonate [cytoplasm] + Phosphate [cytoplasm]. pentanesulfonate transport via ABC system (periplasm), encoded by (PP_0237 and PP_0240 and PP_0239) or (PP_0233 and PP_0232 and PP_0231).
- L-Phenylalanine [extracellular] ⇌ L-Phenylalanine [periplasm]. L-phenylalanine transport via diffusion (extracellular to periplasm), no gene assigned.
- H+ [periplasm] + L-Phenylalanine [periplasm] ⇌ H+ [cytoplasm] + L-Phenylalanine [cytoplasm]. L-phenylalanine reversible transport via proton symport (periplasm), encoded by PP_4492 or PP_4495.
- Phosphate [extracellular] ⇌ Phosphate [periplasm]. phosphate transport via diffusion (extracellular to periplasm), no gene assigned.
- ATP [cytoplasm] + H2O [cytoplasm] + Phosphate [periplasm] → ADP [cytoplasm] + H+ [cytoplasm] + 2 Phosphate [cytoplasm]. phosphate transport via ABC system (uptake, periplasm) (EC 3.6.3.27), encoded by (PP_2658 and PP_2659 and PP_2657 and PP_2656) or (PP_5327 and PP_5326 and PP_5328 and PP_5329).
- L-Proline [extracellular] ⇌ L-Proline [periplasm]. L-proline transport via diffusion (extracellular to periplasm), encoded by PP_5250.
- Putrescine [extracellular] ⇌ Putrescine [periplasm]. putrescine transport via diffusion (extracellular to periplasm), no gene assigned.
- ATP [cytoplasm] + H2O [cytoplasm] + Putrescine [periplasm] → ADP [cytoplasm] + H+ [cytoplasm] + Phosphate [cytoplasm] + Putrescine [cytoplasm]. putrescine transport via ABC system (periplasm) (EC 3.6.3.31), encoded by (PP_0411 and PP_0413 and PP_0414 and PP_0412) or (PP_5180 and PP_5179 and PP_5178 and PP_5177) or (PP_5182 and PP_5179 and PP_5178 and PP_5177).
- Quinate [extracellular] ⇌ Quinate [periplasm]. Quinate transport via diffusion (extracellular to periplasm), encoded by PP_3570.
- H+ [periplasm] + Quinate [periplasm] ⇌ H+ [cytoplasm] + Quinate [cytoplasm]. Quinate/proton symport transport, no gene assigned.
- D-Ribose [extracellular] ⇌ D-Ribose [periplasm]. ribose transport via diffusion (extracellular to periplasm), no gene assigned.
- L-Serine [extracellular] ⇌ L-Serine [periplasm]. L-serine transport via diffusion (extracellular to periplasm), no gene assigned.
- H+ [periplasm] + L-Serine [periplasm] ⇌ H+ [cytoplasm] + L-Serine [cytoplasm]. L-serine reversible transport via proton symport (periplasm), encoded by PP_3589.
- Sulfate [extracellular] ⇌ Sulfate [periplasm]. sulfate transport via diffusion (extracellular to periplasm), no gene assigned.
- Spermidine [extracellular] ⇌ Spermidine [periplasm]. spermidine transport via diffusion (extracellular to periplasm), no gene assigned.
- ATP [cytoplasm] + H2O [cytoplasm] + Spermidine [periplasm] → ADP [cytoplasm] + H+ [cytoplasm] + Phosphate [cytoplasm] + Spermidine [cytoplasm]. spermidine transport via ABC system (periplasm) (EC 3.6.3.31), encoded by PP_0411 and PP_0413 and PP_0414 and PP_0412.
- Succinate [extracellular] ⇌ Succinate [periplasm]. succinate transport via diffusion (extracellular to periplasm), no gene assigned.
- 2 H+ [periplasm] + Succinate [periplasm] → 2 H+ [cytoplasm] + Succinate [cytoplasm]. succinate transport via proton symport (2 H) (periplasm), encoded by PP_1188.
- trans-4-Hydroxycinnamate [extracellular] ⇌ trans-4-Hydroxycinnamate [periplasm]. T4HCINNM transport via diffusion (extracellular to periplasm), no gene assigned.
- trans-4-Hydroxycinnamate [periplasm] ⇌ trans-4-Hydroxycinnamate [cytoplasm]. T4HCINNM transport via diffusion (periplasm), no gene assigned.
- Taurine [extracellular] ⇌ Taurine [periplasm]. taurine transport via diffusion (extracellular to periplasm), encoded by PP_0234.
- ATP [cytoplasm] + H2O [cytoplasm] + Taurine [periplasm] → ADP [cytoplasm] + H+ [cytoplasm] + Phosphate [cytoplasm] + Taurine [cytoplasm]. taurine transport via ABC system (periplasm) (EC 3.6.3.36), encoded by (PP_0233 and PP_0232 and PP_0231) or (PP_0237 and PP_0240 and PP_0239).
- ATP [cytoplasm] + H2O [cytoplasm] + L-Threonine [periplasm] → ADP [cytoplasm] + H+ [cytoplasm] + Phosphate [cytoplasm] + L-Threonine [cytoplasm]. L-threonine transport via ABC system (periplasm), encoded by PP_1137 and PP_1138 and PP_1139 and PP_1140 and PP_1141.
- Thiosulfate [extracellular] ⇌ Thiosulfate [periplasm]. thiosulfate transport via diffusion (extracellular to periplasm), no gene assigned.
- tetradecanoate (n-C14:0) [extracellular] ⇌ tetradecanoate (n-C14:0) [periplasm]. Tetradecanoate transport via diffusion (extracellular to periplasm), no gene assigned.
- L-Tyrosine [extracellular] ⇌ L-Tyrosine [periplasm]. L-tyrosine transport via diffusion (extracellular to periplasm), encoded by PP_3630.
- H+ [periplasm] + L-Tyrosine [periplasm] ⇌ H+ [cytoplasm] + L-Tyrosine [cytoplasm]. L-tyrosine reversible transport via proton symport (periplasm), encoded by PP_4492 or PP_4495.
- L-Valine [extracellular] ⇌ L-Valine [periplasm]. L-valine transport via diffusion (extracellular to periplasm), no gene assigned.
- ATP [cytoplasm] + H2O [cytoplasm] + L-Valine [periplasm] → ADP [cytoplasm] + H+ [cytoplasm] + Phosphate [cytoplasm] + L-Valine [cytoplasm]. L-valine transport via ABC system (periplasm), encoded by (PP_1137 and PP_1138 and PP_1139 and PP_1140 and PP_1141) or (PP_1297 and PP_1299 and PP_1300 and PP_1298) or (PP_1137 and PP_1138 and PP_1139 and PP_1140 and PP_1141) or (PP_4863 and PP_4864 and PP_4866 and PP_4867 and PP_4865).
- Vanillin [extracellular] ⇌ Vanillin [periplasm]. Vanillin transport via diffusion (extracellular to periplasm), encoded by PP_3739.
- H+ [periplasm] + Vanillin [periplasm] ⇌ H+ [cytoplasm] + Vanillin [cytoplasm]. Vanillin/proton symport transport, encoded by PP_3740.
- Vanillate [extracellular] ⇌ Vanillate [periplasm]. Vanillate transport via diffusion (extracellular to periplasm), encoded by PP_3739.
- H+ [periplasm] + Vanillate [periplasm] ⇌ H+ [cytoplasm] + Vanillate [cytoplasm]. Vanillate/proton symport transport, encoded by PP_3740.

Subsystem: Transport